YL31 (AGStecher/OMM12-Resource): D-glucarate degradation II
Organism: Flavonifractor plautii
3 reactions and 2 genes.

reaction | equation | compartment | EC | gene rule | PMID
2,5-dioxopentanoate:NADP+ 5-oxidoreductase | H2O + NADP + 2,5-Dioxopentanoate <=> 2 H+ + 2-Oxoglutarate + NADPH | cytosol | 1.2.1.3, 1.1.1.70 | QQR07692_1 | -
D-Glucarate hydro-lyase | D-Glucarate => H2O + 5-Dehydro-4-deoxy-D-glucarate | cytosol | 4.2.1.40 | QQR04754_1 | -
D-glucarate hydro-lyase | D-Glucarate => H2O + 2-Dehydro-3-deoxy-D-glucarate | cytosol | 4.2.1.40 | QQR04754_1 | -